KBase model GCF_000807275.1, a genome-scale metabolic model of Frischella perrara: subsystems with one or two reactions
The model file names no subsystems; reactions are grouped by the subsystem or pathway that their identifiers have in BiGG, VMH, KEGG or MetaCyc, so a group may be only a fragment of its pathway.

S-adenosyl-L-methionine cycle I
- S-Ribosylhomocysteine → Homocysteine + 4-5-dihydroxy-2-3-pentanedione in the cytosol. S-ribosylhomocysteine lyase (EC 4.4.1.21), encoded by FPB0191_RS04140.

Methane metabolism
- ATP + D-fructose-6-phosphate ⇌ ADP + H+ + D-fructose-1,6-bisphosphate in the cytosol. ATP:D-fructose-6-phosphate 1-phosphotransferase (EC 2.7.1.11), encoded by FPB0191_RS00285.
- D-fructose-1,6-bisphosphate ⇌ Glycerone-phosphate + Glyceraldehyde3-phosphate in the cytosol. D-fructose-1,6-bisphosphate D-glyceraldehyde-3-phosphate-lyase (glycerone-phosphate-forming) (EC 4.1.2.13), encoded by FPB0191_RS11160.

(aminomethyl)phosphonate degradation
- H2O + PPi → 2 Phosphate + H+ in the cytosol. diphosphate phosphohydrolase (EC 3.6.1.1), encoded by FPB0191_RS02450.

Lipid A-core biosynthesis (E. coli K-12)
- 3 H+ + kdo2-lipid a + ADP-L-glycero-D-manno-heptose ⇌ ADP + heptosyl-kdo2-lipidA in the cytosol. heptosyltransferase I (LPS core synthesis) (EC 2.4.-.-), encoded by FPB0191_RS01995.
- ADP-L-glycero-D-manno-heptose + heptosyl-kdo2-lipidA ⇌ ADP + heptosyl-heptosyl-kdo2-lipidA in the cytosol. heptosyltransferase II (LPS core synthesis) (EC 2.-.-.-), encoded by FPB0191_RS01990.

Cysteine Metabolism
- H2S2O3 + O-Acetyl-L-serine + trdrd → Acetate + H+ + Sulfite + L-Cysteine + trdox in the cytosol. O3-acetyl-L-serine:thiosulfate 2-amino-2-carboxyethyltransferase (reducing, L-cysteine-forming) (EC 2.5.1.47, 2.5.1.49), encoded by FPB0191_RS06200.

Taurine and hypotaurine metabolism
- ATP + Acetate ⇌ ADP + Acetylphosphate in the cytosol. ATP:acetate phosphotransferase (EC 2.7.2.1, 2.7.2.15), encoded by FPB0191_RS06185.
- Phosphate + Acetyl-CoA ⇌ CoA + Acetylphosphate in the cytosol. acetyl-CoA:phosphate acetyltransferase (EC 2.3.1.8), encoded by FPB0191_RS06180.

Inositol phosphate metabolism
- H2O + Inositol 1-phosphate → Phosphate + L-Inositol in the cytosol. 1D-myo-Inositol 1-phosphate phosphohydrolase (EC 3.1.3.25), encoded by FPB0191_RS02325.
- H2O + Inositol 4-phosphate → Phosphate + L-Inositol in the cytosol. 1D-myo-Inositol 4-phosphate phosphohydrolase (EC 3.1.3.25), encoded by FPB0191_RS02325.

Purine and Pyrimidine Biosynthesis
- S-Dihydroorotate + Menaquinone 8 → Orotate + Menaquinol 8 in the cytosol. dihydroorotic acid (menaquinone-8) (EC 1.3.3.1), encoded by FPB0191_RS05965.

Fructose and mannose metabolism
- ATP + D-fructose-1-phosphate ⇌ ADP + H+ + D-fructose-1,6-bisphosphate in the cytosol. ATP:D-fructose-1-phosphate 6-phosphotransferase (EC 2.7.1.56), encoded by FPB0191_RS07380.
- D-fructose-1-phosphate ⇌ Glycerone-phosphate + D-Glyceraldehyde in the cytosol. D-Fructose 1-phosphate D-glyceraldehyde-3-phosphate-lyase (EC 4.1.2.13), encoded by FPB0191_RS11160.

Phenylalanine metabolism
- NAD + CoA + Acetaldehyde ⇌ NADH + Acetyl-CoA + H+ in the cytosol. acetaldehyde:NAD+ oxidoreductase (CoA-acetylating) (EC 1.2.1.10), encoded by FPB0191_RS10160.
- 2-Oxoglutarate + L-Phenylalanine ⇌ L-Glutamate + Phenylpyruvate in the cytosol. L-Phenylalanine:2-oxoglutarate aminotransferase (EC 2.6.1.1, 2.6.1.5, 2.6.1.57), encoded by FPB0191_RS02310 or FPB0191_RS06375 or FPB0191_RS00595.

Fatty Acid Degradation
- 2 Acetyl-CoA ⇌ CoA + Acetoacetyl-CoA in the cytosol. Acetyl-CoA:acetyl-CoA C-acetyltransferase (EC 2.3.1.9), encoded by (FPB0191_RS03365 and FPB0191_RS02985) or (FPB0191_RS03365 and FPB0191_RS02985).

Butanoate metabolism
- H2O + (R)-3-((R)-3-Hydroxybutanoyloxy)butanoate ⇌ H+ + 2 (R)-3-Hydroxybutanoate in the cytosol. (R)-3-((R)-3-Hydroxybutanoyloxy)-butanoate hydroxybutanoylhydrolase (EC 3.1.1.22), encoded by FPB0191_RS03895.

Cyanoamino acid metabolism
- L-Glutamate + L-3-Cyanoalanine ⇌ H2O + gamma-Glutamyl-beta-cyanoalanine in the cytosol. (5-Glutamyl)-peptide:amino-acid 5-glutamyltransferase (EC 2.3.2.2), encoded by FPB0191_RS10940 and FPB0191_RS07595.

Teichoic acid biosynthesis
- Isopentenyldiphosphate + all-trans-Hexaprenyl diphosphate → PPi + H+ + all-trans-Heptaprenyl diphosphate in the cytosol. trans-hexaprenyltranstransferase (EC 2.5.1.-, 2.5.1.30), encoded by FPB0191_RS01460.

superpathway of phospholipid biosynthesis I (bacteria)
- Glycerol-3-phosphate + strcoa → CoA + 1-octadecanoyl-sn-glycerol 3-phosphate in the cytosol. acyl-CoA:sn-glycerol-3-phosphate 1-O-acyltransferase (EC 2.3.1.15), encoded by FPB0191_RS00925 or (FPB0191_RS01150 and FPB0191_RS08140).

Carbon fixation in photosynthetic organisms
- Sedoheptulose 1,7-bisphosphate ⇌ Glycerone-phosphate + D-Erythrose4-phosphate in the cytosol. Sedoheptulose 1,7-bisphosphate D-glyceraldehyde-3-phosphate-lyase (EC 4.1.2.-, 4.1.2.13), encoded by FPB0191_RS11160.
- D-fructose-6-phosphate + Glyceraldehyde3-phosphate ⇌ D-Xylulose5-phosphate + D-Erythrose4-phosphate in the cytosol. D-Fructose 6-phosphate:D-glyceraldehyde-3-phosphate glycolaldehyde transferase (EC 2.2.1.1), encoded by FPB0191_RS02435.

Peptidoglycan Metabolism
- ATP + NH3 + Undecaprenyl-diphospho-N-acetylmuramoyl-(N-acetylglucosamine)-L-alanyl-D-glutamyl-L-lysyl-D-alanyl-D-alanine → ADP + Phosphate + H+ + Undecaprenyl-diphospho-N-acetylmuramoyl-(N-acetylglucosamine)-L-alanyl-D-glutaminyl-L-lysyl-D-alanyl-D-alanine in the cytosol. Undecaprenyl-diphospho-N-acetylmuramoyl-(N-acetylglucosamine)- (EC 6.3.1.2), encoded by FPB0191_RS11280.

Transport, periplasmatic
- H+ [extracellular space] + Uridine [extracellular space] ⇌ H+ [cytosol] + Uridine [cytosol]. Uridine permease, encoded by FPB0191_RS08220 or FPB0191_RS02185.
- Phosphoenolpyruvate [cytosol] + CELB [extracellular space] ⇌ Pyruvate [cytosol] + cellobiose 6-phoshate [cytosol]. cellobiose transport via PEP:Pyr PTS, encoded by (FPB0191_RS08920 and FPB0191_RS08910) or FPB0191_RS08930.

Citrate cycle (TCA cycle)
- ATP + CoA + Succinate ⇌ ADP + Phosphate + Succinyl-CoA in the cytosol. Succinate:CoA ligase (ADP-forming) (EC 6.2.1.5), encoded by FPB0191_RS07445 and FPB0191_RS07450.
- ATP + Pyruvate + H2CO3 → ADP + Phosphate + Oxaloacetate + H+ in the cytosol. Pyruvate:carbon-dioxide ligase (ADP-forming) (EC 6.4.1.1), no gene assigned.

superoxide radicals degradation
- 2 H+ + 2 O2- → O2 + H2O2 in the cytosol. Superoxide:superoxide oxidoreductase (EC 1.15.1.1), encoded by FPB0191_RS11115.

choline-O-sulfate degradation
- H2O + Choline sulfate → Sulfate + H+ + Choline in the cytosol. Choline sulfate sulfohydrolase (EC 3.1.6.6), encoded by FPB0191_RS04390.

Lysine degradation
- 2-Oxo-6-aminocaproate → H2O + H+ + delta1-Piperideine-2-carboxylate in the cytosol. 6-Amino-2-oxohexanoate cyclation, no gene assigned.
- L-Lysine ⇌ L-beta-Lysine in the cytosol. L-Lysine 2,3-aminomutase (EC 5.4.3.2), encoded by FPB0191_RS00315.

Oxidoreduction of electron transfer metabolites
- NADH [cytosol] + 4.5 H+ [cytosol] + Ubiquinone-8 [cytosol] ⇌ NAD [cytosol] + 3.5 H+ [extracellular space] + Ubiquinol-8 [cytosol]. NADH dehydrogenase (ubiquinone-8 & 3.5 protons) (EC 1.6.5.3), encoded by FPB0191_RS00515 and FPB0191_RS00520 and FPB0191_RS00510.

rubber biosynthesis
- Isopentenyldiphosphate + Farnesyldiphosphate → PPi + H+ + trans,trans,cis-Geranylgeranyl diphosphate in the cytosol. Farnesyl diphosphate:Isopentenyl diphosphate farnesyl cistransferase (EC 2.5.1.-), encoded by FPB0191_RS10010.

Starch and sucrose metabolism
- H2O + Trehalose 6-phosphate ⇌ D-Glucose + D-glucose-6-phosphate in the cytosol. alpha,alpha-Trehalose-6-phosphate phosphoglucohydrolase (EC 3.2.1.122, 3.2.1.93), encoded by FPB0191_RS10970.
- H2O + 6-Phosphosucrose ⇌ D-glucose-6-phosphate + D-Fructose in the cytosol. Sucrose 6-phosphate fructohydrolase (EC 3.2.1.26), encoded by FPB0191_RS06275.

glycerol degradation V
- Phosphoenolpyruvate + Glycerone ⇌ Pyruvate + Glycerone-phosphate in the cytosol. Phosphoenolpyruvate:glycerone phosphotransferase (EC 2.7.1.121), encoded by FPB0191_RS04890.

heterolactic fermentation
- NAD + 6-Phospho-D-gluconate ⇌ NADH + CO2 + D-Ribulose5-phosphate in the cytosol. rxn11040 (EC 1.1.1.343, 1.1.1.44), encoded by FPB0191_RS04085.

ATP biosynthesis
- ADP [cytosol] + Phosphate [cytosol] + 4 H+ [extracellular space] ⇌ H2O [cytosol] + ATP [cytosol] + 3 H+ [cytosol]. F(1)-ATPase (EC 3.6.3.14, 7.1.2.2), encoded by FPB0191_RS10430 and FPB0191_RS10435 and FPB0191_RS10425 and FPB0191_RS10440 and FPB0191_RS10445.

Alternate Carbon Metabolism
- H2O + Arbutin-6P ⇌ D-glucose-6-phosphate + Quinol in the cytosol. Arbutin 6-phosphate glucohydrolase (EC 3.2.1.86), encoded by FPB0191_RS08935 and FPB0191_RS06345 and FPB0191_RS02660.
- 2 H+ + UMP + N-Acetyl-D-glucosamine1-phosphate → H2O + UDP-N-acetylglucosamine in the cytosol. UDP-N-acetyl-D-glucosamine pyrophosphohydrolase (periplasm) (EC 3.6.1.45), no gene assigned.

Carbohydrates and related molecules
- H2O + Salicin-6P → D-glucose-6-phosphate + Saligenin in the cytosol. 6-phospho-beta-glucosidase, encoded by FPB0191_RS08935 and FPB0191_RS06345 and FPB0191_RS02660.

adenosylcobalamin biosynthesis II (aerobic)
- S-Adenosyl-L-methionine + UroporphyrinogenIII ⇌ S-Adenosyl-homocysteine + H+ + Precorrin 1 in the cytosol. S-adenosyl-L-methionine:uroporphyrinogen-III C-methyltransferase (EC 2.1.1.107), encoded by FPB0191_RS00465.
- S-Adenosyl-L-methionine + Precorrin 1 ⇌ S-Adenosyl-homocysteine + Precorrin 2 in the cytosol. S-adenosyl-L-methionine:precorrin-1 C-methyltransferase (EC 2.1.1.107), encoded by FPB0191_RS00465.

D-Alanine metabolism
- L-Alanine ⇌ D-Alanine in the cytosol. alanine racemase (EC 5.1.1.1), encoded by FPB0191_RS02095.
- ATP + 2 D-Alanine → ADP + Phosphate + H+ + Ala-Ala in the cytosol. D-AlanineD-Alanine ligase (ADP-forming) (EC 6.3.2.4), no gene assigned.

superpathway of methylglyoxal degradation
- D-Lactate + Ubiquinone-8 → Pyruvate + Ubiquinol-8 in the cytosol. D-lactate dehydrogenase (EC 1.1.-.-, 1.1.2.4, 1.1.5.-), encoded by FPB0191_RS03575.

aerobic respiration I (cytochrome c)
- NADH + H+ + Ubiquinone-8 → NAD + Ubiquinol-8 in the cytosol. dihydronicotinamide adenine dinucleotide-coenzyme Q reductase (EC 1.6.5.2, 1.6.5.3, 1.6.5.9), encoded by FPB0191_RS09835.

ophiobolin F biosynthesis
- Isopentenyldiphosphate + Geranylgeranyl diphosphate → PPi + H+ + pendp in the cytosol. geranylgeranyl-diphosphate:isopentenyl-diphosphate transtransferase (EC 2.5.1.81), encoded by FPB0191_RS01460.

Quinone Biosynthesis
- Isopentenyldiphosphate + pendp → PPi + H+ + all-trans-Hexaprenyl diphosphate in the cytosol. PPTT (EC 2.5.1.-, 2.5.1.33), encoded by FPB0191_RS01460.

L-methionine salvage from L-homocysteine
- Homocysteine + S-Methyl-L-methionine ⇌ 2 L-Methionine + H+ in the cytosol. S-methylmethionine homocysteine transmethylase (EC 2.1.1.10), encoded by FPB0191_RS04210.

Methionine and cysteine metabolism
- Succinate + H+ + Cystathionine ⇌ L-Cysteine + O-Succinyl-L-homoserine in the cytosol. O-Succinyl-L-homoserine succinate-lyase (adding cysteine) (EC 2.5.1.48), encoded by FPB0191_RS09885.

Channel-type facilitator
- H+ [extracellular space] + K+ [cytosol] ⇌ H+ [cytosol] + K+ [extracellular space]. potassium transport out via proton antiport (EC 2.A.37.-.-), encoded by FPB0191_RS01060 or FPB0191_RS10135.

Nucleotide Metabolism
- AMP + Triphosphate ⇌ ADP + PPi in the cytosol. adenylate kinase (Inorganic triphosphate), encoded by FPB0191_RS10395.

Aminobenzoate degradation
- H2O + 4-Nitrophenyl phosphate → Phosphate + PNP in the cytosol. 4-Nitrophenyl phosphate phosphohydrolase (EC 3.1.3.1, 3.1.3.2, 3.1.3.41), encoded by FPB0191_RS11730 and FPB0191_RS07070.

superpathway of histidine, purine, and pyrimidine biosynthesis
- S-Dihydroorotate + Ubiquinone-8 → Orotate + Ubiquinol-8 in the cytosol. (S)-dihydroorotate:quinone oxidoreductase (EC 1.3.3.1, 1.3.5.2), encoded by FPB0191_RS05965.

Transport, Outer Membrane Porin
- K+ [extracellular space] ⇌ K+ [cytosol]. Potassium uptake (EC 1.A.1.-.-), encoded by FPB0191_RS07345.

beta-Alanine metabolism
- L-Aspartate + H+ → CO2 + beta-Alanine in the cytosol. L-aspartate 1-carboxy-lyase (beta-alanine-forming) (EC 4.1.1.11, 4.1.1.15), no gene assigned.
- ATP + beta-Alanine + Pantoate → PPi + AMP + 2 H+ + PAN in the cytosol. (R)-Pantoate:beta-alanine ligase (AMP-forming) (EC 6.3.2.1), encoded by FPB0191_RS08990.

sedoheptulose bisphosphate bypass
- ATP + Sedoheptulose7-phosphate ⇌ ADP + H+ + Sedoheptulose 1,7-bisphosphate in the cytosol. ATP:Sedoheptulose 7-phosphate 1-phosphotransferase (EC 2.7.1.11), encoded by FPB0191_RS00285.

pentose phosphate pathway (oxidative branch) I
- NADP + D-glucose-6-phosphate ⇌ NADPH + H+ + 6-phospho-D-glucono-1-5-lactone in the cytosol. D-glucose-6-phosphate:NADP+ 1-oxidoreductase (EC 1.1.1.363, 1.1.1.49), encoded by FPB0191_RS08275.

Lipids
- 12 NADPH + Acetyl-CoA + 17 H+ + 6 Malonyl-CoA → 5 H2O + 12 NADP + 7 CoA + 6 CO2 + Myristic acid in the cytosol. b-ketoacyl synthetase (n-C14:0), no gene assigned.

superpathway of (Kdo)2-lipid A biosynthesis
- D-Ribulose5-phosphate → D-Arabinose5-phosphate in the cytosol. D-arabinose-5-phosphate aldose-ketose-isomerase (EC 5.3.1.13), no gene assigned.

Fatty acid synthesis
- 16 NADPH + 15 H+ + Acetoacetyl-ACP + 7 Malonyl-acyl-carrierprotein- → 8 H2O + 16 NADP + 7 CO2 + 7 ACP + Octadecanoyl-ACP in the cytosol. Fatty acid biosynthesis (n-C18:0), no gene assigned.

Valine, leucine, and isoleucine metabolism
- NAD + 2-Isopropylmalate → NADH + CO2 + 4MOP in the cytosol. 3-isopropylmalate dehydrogenase, no gene assigned.

superpathway of cytosolic glycolysis (plants), pyruvate dehydrogenase and TCA cycle
- NADH + CO2 + Succinyl-CoA → NAD + CoA + 2-Oxoglutarate in the cytosol. 2-Oxoglutarate dehydrogenase complex (EC 1.2.1.M9, 1.2.4.2, 1.8.1.4), no gene assigned.

L-lysine biosynthesis I
- Pyruvate + L-Aspartate4-semialdehyde → 2 H2O + H+ + Dihydrodipicolinate in the cytosol. L-Aspartate-4-semialdehyde hydro-lyase (adding pyruvate and cyclizing) (EC 4.2.1.52), no gene assigned.

Citric Acid Cycle
- Fumarate + 2-Demethylmenaquinol 8 → Succinate + 2-Demethylmenaquinone 8 in the cytosol. fumarate reductase (EC 1.3.99.1), no gene assigned.

L-isoleucine degradation I
- NAD + CoA + 3MOP → NADH + CO2 + 2-Methylbutyryl-CoA in the cytosol. (S)-3-methyl-2-oxopentanoate:NAD+ 2-oxidoreductase (CoA-methylbutanoylating) (EC 1.2.1.-, 1.2.1.25), no gene assigned.

long-chain fatty acid activation
- ATP + CoA + Myristic acid → PPi + AMP + H+ + Myristoyl-CoA in the cytosol. acyl-coenzyme A ligase (EC 6.2.1.3), no gene assigned.

L-leucine degradation I
- NAD + CoA + 4MOP → NADH + CO2 + Isovaleryl-CoA in the cytosol. 4-methyl-2-oxopentanoate:NAD+ oxidoreductase (CoA-mehtylpropanoylating) (EC 1.2.1.25), no gene assigned.